beta-Alanine metabolism in Arabidopsis thaliana
Subsystem of AraRoot (ssbio/AraRoot), a genome-scale metabolic model of Arabidopsis thaliana. It holds 17 reactions and 5 genes.
The model file names no subsystems; reactions are grouped by the subsystem or pathway that their identifiers have in BiGG, VMH, KEGG or MetaCyc, so a group may be only a fragment of its pathway.

- Malonyl-CoA => CO2 + Acetyl-CoA in the mitochondrion. Malonyl-CoA carboxy-lyase, encoded by AT4G04320.
- Malonyl-CoA => CO2 + Acetyl-CoA in the compartment p. Malonyl-CoA carboxy-lyase, encoded by AT4G04320.
- NAD + CoA + 3-Oxopropanoate => H+ + NADH + CO2 + Acetyl-CoA in the cytosol. 3-Oxopropanoate:NAD+ oxidoreductase (decarboxylating,, encoded by ALDH6B2 [AT2G14170].
- CO2 + Acetyl-CoA <=> Malonyl-CoA in the cytosol. Malonyl-CoA carboxy-lyase, encoded by AT4G04320.
- NAD + CoA + 3-Oxopropanoate => H+ + NADH + CO2 + Acetyl-CoA in the mitochondrion. 3-Oxopropanoate:NAD+ oxidoreductase (decarboxylating,, encoded by ALDH6B2 [AT2G14170].
- NAD + CoA + 3-Oxopropanoate => H+ + NADH + CO2 + Acetyl-CoA in the compartment p. 3-Oxopropanoate:NAD+ oxidoreductase (decarboxylating,, encoded by ALDH6B2 [AT2G14170].
- NADP + CoA + 3-Oxopropanoate => H+ + NADPH + CO2 + Acetyl-CoA in the cytosol. 3-Oxopropanoate:NADP+ oxidoreductase (decarboxylating,, encoded by ALDH6B2 [AT2G14170].
- NADP + CoA + 3-Oxopropanoate => H+ + NADPH + CO2 + Acetyl-CoA in the mitochondrion. 3-Oxopropanoate:NADP+ oxidoreductase (decarboxylating,, encoded by ALDH6B2 [AT2G14170].
- H2O + NAD + 3-Aminopropanal => H+ + NADH + beta-Alanine in the mitochondrion. beta-Aminopropion aldehyde:NAD+ oxidoreductase, encoded by ALDH7B4 [AT1G54100].
- 3-Oxopropanoate + L-Alanine => beta-Alanine + Pyruvate in the mitochondrion. L-Alanine:3-oxopropanoate aminotransferase, no gene assigned.
- FAD + Propionyl-CoA <=> Acrylyl-CoA + FADH2 in the mitochondrion. Propanoyl-CoA:(acceptor) 2,3-oxidoreductase, encoded by IBR3 [AT3G06810].
- FAD + Propionyl-CoA <=> Acrylyl-CoA + FADH2 in the compartment x. Propanoyl-CoA:(acceptor) 2,3-oxidoreductase, encoded by IBR3 [AT3G06810].
- beta-Alanine + Pantoate + ATP => PAN + PPi + AMP in the compartment p. (R)-Pantoate:beta-alanine ligase (AMP-forming), encoded by PANC [AT5G48840].
- H2O + O2 + 1,3-Propanediamine <=> H2O2 + NH3 + 3-Aminopropanal in the cytosol. 1,3-Diaminopropane:oxygen oxidoreductase (deaminating), no gene assigned.
- H2O + NAD + 3-Aminopropanal <=> H+ + NADH + beta-Alanine in the cytosol. beta-Aminopropion aldehyde:NAD+ oxidoreductase, encoded by ALDH7B4 [AT1G54100].
- NAD + CoA + 3-Oxopropanoate => H+ + NADH + CO2 + Acetyl-CoA in the compartment x. 3-Oxopropanoate:NAD+ oxidoreductase (decarboxylating,, encoded by ALDH6B2 [AT2G14170].
- H+ + NADPH + CO2 + Acetyl-CoA => NADP + CoA + 3-Oxopropanoate in the compartment x. 3-Oxopropanoate:NADP+ oxidoreductase (decarboxylating,, encoded by ALDH6B2 [AT2G14170].